One subsystem of filtered-Reactions.tbl (DriesClose/Validation-PaRMMoSaHN), a genome-scale metabolic model of an organism or community that the file does not name: 4 reactions and 2 genes.

1. D-glucose-6-phosphate aldose-ketose-isomerase, EC 5.3.1.9
   D-glucose-6-phosphate <-> D-fructose-6-phosphate  (cytosol)
   Genes: EGBHEG_08375 or EGBHEG_23370

2. beta-D-Glucose 6-phosphate ketol-isomerase, EC 5.3.1.9
   beta-D-Glucose 6-phosphate <-> D-fructose-6-phosphate  (cytosol)
   Genes: EGBHEG_08375 or EGBHEG_23370

3. alpha-D-Glucose 6-phosphate ketol-isomerase, EC 5.3.1.9
   D-glucose-6-phosphate <-> beta-D-Glucose 6-phosphate  (cytosol)
   Genes: EGBHEG_08375 or EGBHEG_23370

4. alpha-D-Glucose 6-phosphate ketol-isomerase, EC 5.3.1.9
   6-O-phosphonato-alpha-D-glucopyranose <-> 6-O-phosphonato-beta-D-fructofuranose  (cytosol)
   Genes: EGBHEG_08375 or EGBHEG_23370

Genes: EGBHEG_08375, EGBHEG_23370

Subsystem: D-sorbitol biosynthesis I